One subsystem of AGORA2 Enterococcus faecalis TX0312, a genome-scale metabolic model of Enterococcus faecalis TX0312, version 2.01: 12 reactions and 20 genes.

reaction | equation | compartment | EC | gene rule | PMID
Amide hydrolase | Amide + Water <-> R total + Ammonium | cytosol | - | (HMPREF9508_RS06285 or HMPREF9508_RS07905) or (WP_002355428.1 or HMPREF9508_RS05250 or WP_002355051.1) | -
cyclic 2,3-diphosphoglycerate synthase | 2,3-bisphosphonato-D-glycerate(5-) + ATP + proton <-> ADP + Cyclic 2,3-bisphospho-D-glycerate + hydrogenphosphate | cytosol | - | WP_002356052.1 or HMPREF9508_RS11520 | -
D-Glyceraldehyde 3-phosphate phosphatase | L-arginine + Glyceraldehyde 3-phosphate <-> proton + L-N2-(2-Carboxyethyl)arginine + hydrogenphosphate | cytosol | - | WP_002357969.1 or HMPREF9508_RS12025 or HMPREF9508_RS07780 or WP_002356562.1 | -
Carboxylic Acid Dissociation | Carbon dioxide + Water <-> proton + Bicarbonate | cytosol | 4.2.1.1 | WP_010784158.1 | -
alcohol:NAD+ oxidoreductase | 2-Hydroxymethylnaphthalene + Nicotinamide adenine dinucleotide <-> 2-Naphthaldehyde + proton + Nicotinamide adenine dinucleotide - reduced | cytosol | - | HMPREF9508_RS15585 or HMPREF9508_RS14160 or WP_002406860.1 or WP_002354901.1 | -
alcohol:NAD+ oxidoreductase | 1-Hydroxymethylnaphthalene + Nicotinamide adenine dinucleotide <-> 1-Naphthaldehyde + proton + Nicotinamide adenine dinucleotide - reduced | cytosol | - | WP_002406860.1 or HMPREF9508_RS14160 or HMPREF9508_RS15585 or WP_002354901.1 | -
primary_alcohol:NAD+ oxidoreductase | Primary alcohol + Nicotinamide adenine dinucleotide <-> Aldehyde + proton + Nicotinamide adenine dinucleotide - reduced | cytosol | - | WP_002406860.1 or HMPREF9508_RS15585 or HMPREF9508_RS14160 or WP_002354901.1 | -
[Acetyl-CoA carboxylase] phosphate phosphohydrolase | [Acetyl-CoA carboxylase] phosphate + Water <-> [Acetyl-CoA carboxylase] + proton + hydrogenphosphate | cytosol | - | WP_002386277.1 | -
Peroxidase (Multiple Substrates) | Hydrogen peroxide + methanol -> formaldehyde + 2 Water | cytosol | 1.11.1.21, 1.11.1.6, 1.11.1.7 | WP_002357549.1 or HMPREF9508_RS13965 | -
Secondary_alcohol:NAD+ oxidoreductase | Secondary alcohol + Nicotinamide adenine dinucleotide <-> proton + Ketone + Nicotinamide adenine dinucleotide - reduced | cytosol | - | WP_002406860.1 or HMPREF9508_RS14160 or HMPREF9508_RS15585 or WP_002354901.1 | -
CTP:D-Tagatose 6-Phosphate 1-Phosphotransferase | D-tagatofuranose 6-phosphate(2-) + CTP <-> D-tagatofuranose 1,6-bisphosphate(4-) + CDP + proton | cytosol | - | HMPREF9508_RS15045 | -
ITP:D-Tagatose 6-Phosphate 1-Phosphotransferase | D-tagatofuranose 6-phosphate(2-) + ITP(3-) <-> D-tagatofuranose 1,6-bisphosphate(4-) + proton + IDP(3-) | cytosol | - | HMPREF9508_RS15045 | -

Subsystem: Miscellaneous